Cardiolipin Biosynthesis CL(13:0/a-15:0/20:0/21:0) (SMP0196533, PW198226)

Organism: Homo sapiens
Category: Metabolite Pathway / Metabolic

Description:
Cardiolipin (CL) is an important component of the inner mitochondrial membrane where it constitutes about 20% of the total lipid composition. It is essential for the optimal function of numerous enzymes that are involved in mitochondrial energy metabolism (Wikipedia). Cardiolipin biosynthesis occurs mainly in the mitochondria, but there also exists an alternative synthesis route for CDP-diacylglycerol that takes place in the endoplasmic reticulum. This second route may supplement this pathway. All membrane-localized enzymes are coloured dark green in the image. First, dihydroxyacetone phosphate (or glycerone phosphate) from glycolysis is used by the cytosolic enzyme glycerol-3-phosphate dehydrogenase [NAD(+)] to synthesize sn-glycerol 3-phosphate. Second, the mitochondrial outer membrane enzyme glycerol-3-phosphate acyltransferase esterifies an acyl-group to the sn-1 position of sn-glycerol 3-phosphate to form 1-acyl-sn-glycerol 3-phosphate (lysophosphatidic acid or LPA). Third, the enzyme 1-acyl-sn-glycerol-3-phosphate acyltransferase converts LPA into phosphatidic acid (PA or 1,2-diacyl-sn-glycerol 3-phosphate) by esterifying an acyl-group to the sn-2 position of the glycerol backbone. PA is then transferred to the inner mitochondrial membrane to continue cardiolipin synthesis. Fourth, magnesium-dependent phosphatidate cytidylyltransferase catalyzes the conversion of PA into CDP-diacylglycerol. Fifth, CDP-diacylglycerol--glycerol-3-phosphate 3-phosphatidyltransferase synthesizes phosphatidylglycerophosphate (PGP). Sixth, phosphatidylglycerophosphatase and protein-tyrosine phosphatase dephosphorylates PGP to form phosphatidylglycerol (PG). Last, cardiolipin synthase catalyzes the synthesis of cardiolipin by transferring a phosphatidyl group from a second CDP-diacylglycerol to PG. It requires a divalent metal cation cofactor.

References:
PMID 16678169, PMID 21173190, PMID 22409430, PMID 18238778, PMID 16460752, PMID 24549054, PMID 7772607, PMID 14702039, PMID 17974005